One subsystem of AGORA2 Escherichia coli 07798, a genome-scale metabolic model of Escherichia coli 07798, version 2.01: 18 reactions and 26 genes.

- 5-hydroxy-L-tryptophan + proton => Carbon dioxide + Serotonin in the cytosol. 5-Hydroxy-L-Tryptophan Decarboxy-Lyase (EC 4.1.1.28), encoded by BE42_RS02140 or WP_001005579.1.
- 5-hydroxykynurenine + proton => 5-Hydroxykynurenamine + Carbon dioxide in the cytosol. 5-Hydroxykynurenamine Decarboxy-Lyase (EC 4.1.1.28), encoded by BE42_RS02140 or WP_001005579.1.
- 2 Acetyl-CoA <=> Acetoacetyl-CoA + Coenzyme A in the cytosol. Acetyl Coenzyme A C-Acetyltransferase (EC 2.3.1.9), encoded by (BE42_RS02675 or BE42_RS09660) or (WP_000786536.1 or BE42_RS09660 or BE42_RS07550 or WP_000656017.1 or BE42_RS02675 or BE42_RS10260).
- chorismate + L-glutamine => anthranilate + L-glutamate + proton + Pyruvate in the cytosol. anthranilate synthase (EC 4.1.3.27), encoded by 1005566.3.1629_2_5.peg or 1005566.3.1630_1.peg.
- anthranilate + 5-Phospho-alpha-D-ribose 1-diphosphate => Diphosphate + N-(5-Phospho-D-ribosyl)anthranilate in the cytosol. anthranilate phosphoribosyltransferase (EC 2.4.2.18), encoded by 1005566.3.1629_2_5.peg.
- N-(5-Phospho-D-ribosyl)anthranilate <=> 1-(2-Carboxyphenylamino)-1-deoxy-D-ribulose 5-phosphate in the cytosol. phosphoribosylanthranilate isomerase (EC 5.3.1.24), encoded by 1005566.3.1628_9_6.peg.
- 1-(2-Carboxyphenylamino)-1-deoxy-D-ribulose 5-phosphate + proton => C-(3-Indolyl)-glycerol 3-phosphate + Carbon dioxide + Water in the cytosol. indole-3-glycerol-phosphate synthase (EC 4.1.1.48), encoded by 1005566.3.1628_9_6.peg.
- C-(3-Indolyl)-glycerol 3-phosphate + L-serine => Glyceraldehyde 3-phosphate + Water + L-tryptophan in the cytosol. tryptophan synthase (indoleglycerol phosphate) (EC 4.2.1.20), encoded by 1005566.3.1626_10.peg or 1005566.3.1627_11.peg.
- C-(3-Indolyl)-glycerol 3-phosphate <=> Glyceraldehyde 3-phosphate + Indole in the cytosol. (1S,2R)-1-C-(indol-3-yl)glycerol 3-phosphate (EC 4.2.1.20), encoded by (BE42_RS15340 and BE42_RS15345) or BE42_RS20510.
- Indole + L-serine => Water + L-tryptophan in the cytosol. tryptophan synthase (indole) (EC 4.2.1.122, 4.2.1.20), encoded by (BE42_RS15345 and BE42_RS15340) or BE42_RS20510.
- proton + L-tryptophan => Carbon dioxide + Tryptamine in the cytosol. L-Tryptophan Decarboxy-Lyase (EC 4.1.1.28), encoded by WP_001005579.1 or BE42_RS02140.
- O2 + L-tryptophan => Carbon dioxide + Water + Indole-3-acetamide in the cytosol. Tryptophan 2-monooxygenase (EC 1.13.12.3), no gene assigned.
- Water + L-tryptophan => Indole + Ammonium + Pyruvate in the cytosol. Tryptophanase (L-tryptophan) irreversible, no gene assigned.
- chorismate + Ammonium => anthranilate + Water + proton + Pyruvate in the cytosol. anthranilate synthase 2 (EC 4.1.3.27), encoded by (BE42_RS15325 and BE42_RS15330) or (WP_000052183.1 or BE42_RS20600).
- 5-(beta-Formylethyl)-4,6-dihydroxypicolinate + Water + Nicotinamide adenine dinucleotide phosphate <=> 5-(beta-Carboxyethyl)-4,6-dihydroxypicolinate + 2 proton + Nicotinamide adenine dinucleotide phosphate - reduced in the cytosol. 5-(2-Formylethyl)-4,6-dihydroxypicolinate: NADP+ Oxidoreductase, encoded by WP_000799950.1 or WP_001289158.1 or BE42_RS04775.
- 5-(beta-Formylethyl)-4,6-dihydroxypicolinate + Water + Nicotinamide adenine dinucleotide <=> 5-(beta-Carboxyethyl)-4,6-dihydroxypicolinate + 2 proton + Nicotinamide adenine dinucleotide - reduced in the cytosol. 5-(2-Formylethyl)-4,6-dihydroxypicolinate: NAD+ Oxidoreductase, encoded by WP_000799950.1 or BE42_RS04775 or WP_001289158.1.
- 2 3-hydroxyanthranilate + 4 O2 => Cinnavalininate + 2 Hydrogen peroxide + 4 proton + 2 superoxide in the cytosol. Catalase (EC 1.11.1.6), encoded by BE42_RS12645 or BE42_RS02205.
- cis,cis-2-amino-3-(3-oxoprop-1-enyl)but-2-enedioate + proton => 2-aminomuconate 6-semialdehyde(1-) + Carbon dioxide in the cytosol. Picolinic Acid Decarboxylase (EC 4.1.1.45), encoded by WP_001265681.1.

Genes: BE42_RS02140, WP_001005579.1, BE42_RS02675, BE42_RS09660, WP_000786536.1, BE42_RS07550, WP_000656017.1, BE42_RS10260, 1005566.3.1629_2_5.peg, 1005566.3.1630_1.peg, BE42_RS15325, BE42_RS15330, WP_000052183.1, BE42_RS20600, WP_000799950.1, WP_001289158.1, BE42_RS04775, BE42_RS12645, BE42_RS02205, 1005566.3.1628_9_6.peg, WP_001265681.1, 1005566.3.1626_10.peg, 1005566.3.1627_11.peg, BE42_RS15345, BE42_RS15340, BE42_RS20510

Subsystem: Tryptophan metabolism